Valine, leucine and isoleucine biosynthesis in Bacillus thuringiensis subsp. konkukian (strain 97-27)
Subsystem of Path2Models BMID000000141862, a genome-scale metabolic model of Bacillus thuringiensis subsp. konkukian (strain 97-27). It holds 24 reactions and 33 genes.
The model assigns no subsystems; reactions are grouped by the KEGG pathway of their KEGG reaction, so a group may be only a fragment of its pathway. Arrows are two-way because the pipeline did not curate directions.

1. R03898 (MNXR15483_i), EC 4.2.1.35
   H2O + citraconate(2-) <=> D-erythro-3-methylmalate(2-)  (intracellular)
   Genes: BT9727_1286 or BT9727_1287

2. (2R,3S)-3-methylmalate:NAD+ oxidoreductase (MNXR14719_i), EC 1.1.1.85, 1.1.1.n5
   NADH(2-) + CO(2) + 2-oxobutanoate <=> D-erythro-3-methylmalate(2-) + NAD(+)  (intracellular)
   Genes: BT9727_1285

3. L-leucine:NAD+ oxidoreductase (deaminating) (MNXR5732_i), EC 1.4.1.9
   H(+) + NADH(2-) + NH4(+) + 4-methyl-2-oxopentanoate <=> L-leucine zwitterion + H2O + NAD(+)  (intracellular)
   Genes: BT9727_3908 or BT9727_1280 or BT9727_1690 or MetaCyc_GJID_3981_MONOMER

4. L-Leucine:2-oxoglutarate aminotransferase (MNXR31792_i), EC 2.6.1.42, 2.6.1.6, 2.6.1.67
   4-methyl-2-oxopentanoate + L-glutamate <=> L-leucine zwitterion + 2-oxoglutarate  (intracellular)
   Genes: BT9727_1280 or BT9727_1690 or BT9727_3908 or MetaCyc_GJID_1368_MONOMER or MetaCyc_GJID_1776_MONOMER

5. L-Valine:2-oxoglutarate aminotransferase (MNXR32586_i), EC 2.6.1.42, 2.6.1.6
   3-methyl-2-oxobutanoate + L-glutamate <=> L-valine zwitterion + 2-oxoglutarate  (intracellular)
   Genes: BT9727_1280 or BT9727_1690 or BT9727_3908 or MetaCyc_GJID_1368_MONOMER or MetaCyc_GJID_1776_MONOMER

6. L-Isoleucine:2-oxoglutarate aminotransferase (MNXR31743_i), EC 2.6.1.42, 2.6.1.67
   2-oxoglutarate + L-isoleucine zwitterion <=> (S)-3-methyl-2-oxovalerate + L-glutamate  (intracellular)
   Genes: BT9727_1280 or BT9727_1690 or BT9727_3908 or MetaCyc_GJID_1368_MONOMER or MetaCyc_GJID_1776_MONOMER

7. (R)-2,3-Dihydroxy-3-methylpentanoate hydro-lyase (MNXR1536_i), EC 4.2.1.9
   H2O + (S)-3-methyl-2-oxovalerate <=> (2R,3R)-2,3-dihydroxy-3-methylpentanoate  (intracellular)
   Genes: BT9727_1694 or MetaCyc_GJID_1780_MONOMER

8. (R)-2,3-Dihydroxy-3-methylpentanoate:NADP+ oxidoreductase (isomerizing) (MNXR15892_i), EC 1.1.1.86
   H(+) + (R)-3-hydroxy-3-methyl-2-oxopentanoate + NADPH <=> (2R,3R)-2,3-dihydroxy-3-methylpentanoate + NADP(+)  (intracellular)
   Genes: BT9727_1283 or BT9727_1693

9. (R)-2,3-Dihydroxy-3-methylbutanoate:NADP+ oxidoreductase (isomerizing) (MNXR15675_i), EC 1.1.1.86
   H(+) + 3-hydroxy-3-methyl-2-oxobutanoate + NADPH <=> NADP(+) + 2,3-dihydroxy-3-methylbutanoate  (intracellular)
   Genes: BT9727_1283 or BT9727_1693

10. 2,3-Dihydroxy-3-methylbutanoate hydro-lyase (MNXR1535_i), EC 4.2.1.9
   2,3-dihydroxy-3-methylbutanoate <=> H2O + 3-methyl-2-oxobutanoate  (intracellular)
   Genes: BT9727_1694 or MetaCyc_GJID_1780_MONOMER

11. acetyl-CoA:3-methyl-2-oxobutanoate C-acetyltransferase (thioester-hydrolysing, carboxymethyl-forming) (MNXR3135_i), EC 2.3.3.13, 4.1.3.12
   H2O + acetyl-CoA(4-) + 3-methyl-2-oxobutanoate <=> H(+) + CoA + (2S)-2-isopropylmalate(2-)  (intracellular)
   Genes: BT9727_1284 or MetaCyc_GJID_1372_MONOMER

12. 2-Isopropylmalate hydro-lyase (MNXR3134_i), EC 4.2.1.33
   (2S)-2-isopropylmalate(2-) <=> 2-isopropylmaleate(2-) + H2O  (intracellular)
   Genes: BT9727_1286 or BT9727_1287 or MetaCyc_GJID_1374_MONOMER or MetaCyc_GJID_1375_MONOMER

13. 3-Isopropylmalate hydro-lyase (MNXR3133_i), EC 4.2.1.33
   (2R,3S)-3-isopropylmalate(2-) <=> 2-isopropylmaleate(2-) + H2O  (intracellular)
   Genes: BT9727_1286 or BT9727_1287 or MetaCyc_GJID_1374_MONOMER or MetaCyc_GJID_1375_MONOMER

14. L-Valine:NAD+ oxidoreductase(deaminating) (MNXR14818_i), EC 1.4.1.23, 1.4.1.9
   H(+) + NADH(2-) + NH4(+) + 3-methyl-2-oxobutanoate <=> L-valine zwitterion + H2O + NAD(+)  (intracellular)
   Genes: BT9727_3908 or BT9727_1280 or BT9727_1690

15. 3-Isopropylmalate:NAD+ oxidoreductase (MNXR3132_i), EC 1.1.1.85
   H(+) + NADH(2-) + (2S)-2-isopropyl-3-oxosuccinate(2-) <=> NAD(+) + (2R,3S)-3-isopropylmalate(2-)  (intracellular)
   Genes: BT9727_1285 or MetaCyc_GJID_1373_MONOMER

16. L-Isoleucine:NAD+ oxidoreductase(deaminating) (MNXR14982_i), EC 1.4.1.9
   H2O + L-isoleucine zwitterion + NAD(+) <=> H(+) + NADH(2-) + NH4(+) + (S)-3-methyl-2-oxovalerate  (intracellular)
   Genes: BT9727_3908 or BT9727_1280 or BT9727_1690

17. L-threonine ammonia-lyase (2-oxobutanoate-forming) (MNXR5058_i), EC 4.3.1.19
   NH4(+) + 2-oxobutanoate <=> L-threonine zwitterion  (intracellular)
   Genes: BT9727_1695 or BT9727_2260 or MetaCyc_GJID_3958_MONOMER or MetaCyc_GJID_1781_MONOMER or MetaCyc_GJID_2340_MONOMER

18. L-Valine:pyruvate aminotransferase (MNXR5342_i), EC 2.6.1.66
   3-methyl-2-oxobutanoate + L-alanine zwitterion <=> L-valine zwitterion + pyruvate  (intracellular)
   Genes: BT9727_1280 or BT9727_1690 or BT9727_3908

19. pyruvate:2-oxobutanoate acetaldehydetransferase (decarboxylating) (MNXR385_i), EC 2.2.1.6, 4.1.3.18
   H(+) + 2-oxobutanoate + pyruvate <=> (S)-2-hydroxy-2-ethyl-3-oxobutanoate + CO(2)  (intracellular)
   Genes: BT9727_0771 or BT9727_1281 or BT9727_1282 or BT9727_1691 or BT9727_1692 or MetaCyc_GJID_867_MONOMER or MetaCyc_GJID_1369_MONOMER or MetaCyc_GJID_1370_MONOMER or MetaCyc_GJID_1777_MONOMER or MetaCyc_GJID_1778_MONOMER

20. (S)-2-Aceto-2-hydroxybutanoate:NADP+ oxidoreductase (isomerizing) (MNXR15893_i), EC 1.1.1.86, 5.4.99.3
   (S)-2-hydroxy-2-ethyl-3-oxobutanoate <=> (R)-3-hydroxy-3-methyl-2-oxopentanoate  (intracellular)
   Genes: BT9727_1283 or BT9727_1693

21. pyruvate:pyruvate acetaldehydetransferase (decarboxylating) (MNXR392_i), EC 2.2.1.6, 4.1.3.18
   H(+) + 2 pyruvate <=> CO(2) + 2-acetyllactate  (intracellular)
   Genes: BT9727_0771 or BT9727_1281 or BT9727_1282 or BT9727_1691 or BT9727_1692 or MetaCyc_GJID_867_MONOMER or MetaCyc_GJID_1369_MONOMER or MetaCyc_GJID_1370_MONOMER or MetaCyc_GJID_1777_MONOMER or MetaCyc_GJID_1778_MONOMER

22. 2-Acetolactate methylmutase (MNXR6714_i), EC 1.1.1.86, 5.4.99.3
   3-hydroxy-3-methyl-2-oxobutanoate <=> 2-acetyllactate  (intracellular)
   Genes: BT9727_1283 or BT9727_1693

23. R01652 (MNXR3962_i), EC 1.1.1.85
   H(+) + (2S)-2-isopropyl-3-oxosuccinate(2-) <=> CO(2) + 4-methyl-2-oxopentanoate  (intracellular)
   Genes: BT9727_1285

24. (R)-2-Methylmalate hydro-lyase (MNXR7636_i), EC 4.2.1.35
   H2O + citraconate(2-) <=> D-citramalate(2-)  (intracellular)
   Genes: BT9727_1286 or BT9727_1287

Genes: BT9727_1695, BT9727_2260, MetaCyc_GJID_3958_MONOMER, MetaCyc_GJID_1781_MONOMER, MetaCyc_GJID_2340_MONOMER, BT9727_3908, BT9727_1280, BT9727_1690, MetaCyc_GJID_3981_MONOMER, MetaCyc_GJID_1368_MONOMER, MetaCyc_GJID_1776_MONOMER, BT9727_1286, BT9727_1287, BT9727_1285, BT9727_1283, BT9727_1693, MetaCyc_GJID_1374_MONOMER, MetaCyc_GJID_1375_MONOMER, MetaCyc_GJID_1373_MONOMER, BT9727_1284, MetaCyc_GJID_1372_MONOMER, BT9727_1694, MetaCyc_GJID_1780_MONOMER, BT9727_0771, BT9727_1281, BT9727_1282, BT9727_1691, BT9727_1692, MetaCyc_GJID_867_MONOMER, MetaCyc_GJID_1369_MONOMER, MetaCyc_GJID_1370_MONOMER, MetaCyc_GJID_1777_MONOMER, MetaCyc_GJID_1778_MONOMER